One subsystem of BiGGr 562_59170, a genome-scale metabolic model of Escherichia coli (genome 562.59170): 268 reactions and 8 genes (part 2 of 2).
The model file names no subsystems; reactions are grouped by the subsystem or pathway that their identifiers have in BiGG, VMH, KEGG or MetaCyc, so a group may be only a fragment of its pathway.

reaction | equation | compartment | EC | gene rule | PMID
N-Acetyl-D-glucosamine transport via diffusion (extracellular to periplasm) | N-acetyl-D-glucosamine [extracellular space] <-> N-acetyl-D-glucosamine [periplasm] | several | - | PCLCEADO_01932 or PCLCEADO_01247 or PCLCEADO_00767 or PCLCEADO_04352 | -
L-methionine transport via diffusion (extracellular to periplasm) | L-methionine [extracellular space] <-> L-methionine [periplasm] | several | - | PCLCEADO_01932 or PCLCEADO_01247 or PCLCEADO_00767 or PCLCEADO_04352 | -
mannitol transport via diffusion (extracellular to periplasm) | D-mannitol [extracellular space] <-> D-mannitol [periplasm] | several | - | PCLCEADO_00767 or PCLCEADO_04352 or PCLCEADO_01932 or PCLCEADO_01247 | -
glucose 6-phosphate transport via diffusion (extracellular to periplasm) | D-glucopyranose 6-phosphate(2-) [extracellular space] <-> D-glucopyranose 6-phosphate(2-) [periplasm] | several | - | PCLCEADO_01932 or PCLCEADO_01247 or PCLCEADO_00767 or PCLCEADO_04352 | -
sodium transport via diffusion (extracellular to periplasm) | sodium(1+) [extracellular space] <-> sodium(1+) [periplasm] | several | - | PCLCEADO_01932 or PCLCEADO_01247 or PCLCEADO_00767 or PCLCEADO_04352 | -
molybdate transport via diffusion (extracellular to periplasm) | molybdate [extracellular space] <-> molybdate [periplasm] | several | - | PCLCEADO_01932 or PCLCEADO_01247 or PCLCEADO_00767 or PCLCEADO_04352 | -
nickel transport via diffusion (extracellular to periplasm) | nickel(2+) [extracellular space] <-> nickel(2+) [periplasm] | several | - | PCLCEADO_01932 or PCLCEADO_01247 or PCLCEADO_00767 or PCLCEADO_04352 | -
Nicotinic acid transport via diffusion (extracellular to periplasm) | nicotinate [extracellular space] <-> nicotinate [periplasm] | several | - | PCLCEADO_01932 or PCLCEADO_01247 or PCLCEADO_00767 or PCLCEADO_04352 | -
ammonia transport via diffusion (extracellular to periplasm) | ammonium [extracellular space] <-> ammonium [periplasm] | several | - | PCLCEADO_00767 or PCLCEADO_04352 or PCLCEADO_01932 or PCLCEADO_01247 | -
hydrogen peroxide transport via diffusion (external) | hydrogen peroxide [extracellular space] <-> hydrogen peroxide [periplasm] | several | - | PCLCEADO_01932 or PCLCEADO_01247 or PCLCEADO_00767 or PCLCEADO_04352 | -
adenine transport via diffusion (extracellular to periplasm) | adenine [extracellular space] <-> adenine [periplasm] | several | - | PCLCEADO_01932 or PCLCEADO_01247 or PCLCEADO_00767 or PCLCEADO_04352 | -
arsenite transport via diffusion (extracellular to periplasm) | arsenite(3-) [extracellular space] <-> arsenite(3-) [periplasm] | several | - | PCLCEADO_01932 or PCLCEADO_01247 or PCLCEADO_00767 or PCLCEADO_04352 | -
agmatine transport via diffusion (extracellular to periplasm) | agmatinium(2+) [extracellular space] <-> agmatinium(2+) [periplasm] | several | - | PCLCEADO_01932 or PCLCEADO_01247 or PCLCEADO_00767 or PCLCEADO_04352 | -
L-alanine transport via diffusion (extracellular to periplasm) | L-alanine [extracellular space] <-> L-alanine [periplasm] | several | - | PCLCEADO_01932 or PCLCEADO_00767 or PCLCEADO_04352 or PCLCEADO_01247 | -
beta-alanine transport via diffusion (extracellular to periplasm) | beta-alanine [extracellular space] <-> beta-alanine [periplasm] | several | - | PCLCEADO_01932 or PCLCEADO_01247 or PCLCEADO_00767 or PCLCEADO_04352 | -
D-Alanine transport via diffusion (extracellular to periplasm) | D-alanine [extracellular space] <-> D-alanine [periplasm] | several | - | PCLCEADO_01932 or PCLCEADO_01247 or PCLCEADO_00767 or PCLCEADO_04352 | -
2-O-alpha-mannosyl-D-glycerate transport via diffusion (extracellular to periplasm) | 2-(alpha-D-mannosyl)-D-glycerate [extracellular space] <-> 2-(alpha-D-mannosyl)-D-glycerate [periplasm] | several | - | PCLCEADO_01932 or PCLCEADO_01247 or PCLCEADO_00767 or PCLCEADO_04352 | -
AMP transport via diffusion (extracellular to periplasm) | adenosine 5'-monophosphate(2-) [extracellular space] <-> adenosine 5'-monophosphate(2-) [periplasm] | several | - | PCLCEADO_04352 or PCLCEADO_01932 or PCLCEADO_01247 or PCLCEADO_00767 | -
D-fructuronate transport via diffusion (extracellular) | D-fructofuranuronate [extracellular space] <-> D-fructofuranuronate [periplasm] | several | - | PCLCEADO_01932 or PCLCEADO_01247 or PCLCEADO_00767 or PCLCEADO_04352 | -
L-arabinose transport via diffusion (extracellular to periplasm) | aldehydo-L-arabinose [extracellular space] <-> aldehydo-L-arabinose [periplasm] | several | - | PCLCEADO_01932 or PCLCEADO_01247 or PCLCEADO_00767 or PCLCEADO_04352 | -
L-arginine transport via diffusion (extracellular to periplasm) | L-argininium(1+) [extracellular space] <-> L-argininium(1+) [periplasm] | several | - | PCLCEADO_01932 or PCLCEADO_01247 or PCLCEADO_00767 or PCLCEADO_04352 | -
L-ascorbate transport via diffusion (extracellular to periplasm) | L-ascorbic acid [extracellular space] <-> L-ascorbic acid [periplasm] | several | - | PCLCEADO_01932 or PCLCEADO_01247 or PCLCEADO_00767 or PCLCEADO_04352 | -
D-glycerate transport via diffusion (extracellular to periplasm) | D-glycerate [extracellular space] <-> D-glycerate [periplasm] | several | - | PCLCEADO_01932 or PCLCEADO_01247 or PCLCEADO_00767 or PCLCEADO_04352 | -
Butyrate transport via diffusion (extracellular to periplasm) | butyrate [extracellular space] <-> butyrate [periplasm] | several | - | PCLCEADO_01932 or PCLCEADO_01247 or PCLCEADO_00767 or PCLCEADO_04352 | -
choline transport via diffusion (extracellular to periplasm) | choline [extracellular space] <-> choline [periplasm] | several | - | PCLCEADO_01932 or PCLCEADO_01247 or PCLCEADO_00767 or PCLCEADO_04352 | -
S-methyl-L-methionine transport via diffusion (extracellular to periplasm) | S-methyl-L-methionine [extracellular space] <-> S-methyl-L-methionine [periplasm] | several | - | PCLCEADO_01932 or PCLCEADO_01247 or PCLCEADO_00767 or PCLCEADO_04352 | -
iron (III) transport via diffusion (extracellular to periplasm) | iron(3+) [extracellular space] <-> iron(3+) [periplasm] | several | - | PCLCEADO_01932 or PCLCEADO_01247 or PCLCEADO_00767 or PCLCEADO_04352 | -
magnesium (Mg+2) transport via diffusion (extracellular to periplasm) | magnesium(2+) [extracellular space] <-> magnesium(2+) [periplasm] | several | - | PCLCEADO_01932 or PCLCEADO_01247 or PCLCEADO_00767 or PCLCEADO_04352 | -
zinc (Zn+2) transport via diffusion (extracellular to periplasm) | zinc(2+) [extracellular space] <-> zinc(2+) [periplasm] | several | - | PCLCEADO_01932 or PCLCEADO_01247 or PCLCEADO_00767 or PCLCEADO_04352 | -
cadmium (Cd+2) transport via diffusion (extracellular to periplasm) | cadmium(2+) [extracellular space] <-> cadmium(2+) [periplasm] | several | - | PCLCEADO_01932 or PCLCEADO_01247 or PCLCEADO_00767 or PCLCEADO_04352 | -
CO2 transport via diffusion (extracellular to periplasm) | CO2 [extracellular space] <-> CO2 [periplasm] | several | - | PCLCEADO_01932 or PCLCEADO_01247 or PCLCEADO_00767 or PCLCEADO_04352 | -
L-carnitine transport via diffusion (extracellular to periplasm) | (R)-carnitine [extracellular space] <-> (R)-carnitine [periplasm] | several | - | PCLCEADO_01932 or PCLCEADO_01247 or PCLCEADO_00767 or PCLCEADO_04352 | -
cobalt (Co+2) transport via diffusion (extracellular to periplasm) | cobalt(2+) [extracellular space] <-> cobalt(2+) [periplasm] | several | - | PCLCEADO_01932 or PCLCEADO_01247 or PCLCEADO_00767 or PCLCEADO_04352 | -
deoxyinosine transport via diffusion (extracellular to periplasm) | 2'-deoxyinosine [extracellular space] <-> 2'-deoxyinosine [periplasm] | several | - | PCLCEADO_01932 or PCLCEADO_01247 or PCLCEADO_00767 or PCLCEADO_04352 | -
dIMP transport via diffusion (extracellular to periplasm) | 2'-deoxyinosine 5'-phosphate(2-) [extracellular space] <-> 2'-deoxyinosine 5'-phosphate(2-) [periplasm] | several | - | PCLCEADO_01932 or PCLCEADO_01247 or PCLCEADO_00767 or PCLCEADO_04352 | -
Dimethyl sulfide transport via diffusion (extracellular to periplasm) | dimethyl sulfide [extracellular space] <-> dimethyl sulfide [periplasm] | several | - | PCLCEADO_01932 or PCLCEADO_01247 or PCLCEADO_00767 or PCLCEADO_04352 | -
cytosine transport via diffusion (extracellular to periplasm) | cytosine [extracellular space] <-> cytosine [periplasm] | several | - | PCLCEADO_01932 or PCLCEADO_01247 or PCLCEADO_00767 or PCLCEADO_04352 | -
Cyanate transport via diffusion (extracellular to periplasm) | cyanate [extracellular space] <-> cyanate [periplasm] | several | - | PCLCEADO_04352 or PCLCEADO_01932 or PCLCEADO_01247 or PCLCEADO_00767 | -
mercury (Hg+2) transport via diffusion (extracellular to periplasm) | mercury(2+) [extracellular space] <-> mercury(2+) [periplasm] | several | - | PCLCEADO_01932 or PCLCEADO_01247 or PCLCEADO_00767 or PCLCEADO_04352 | -
xanthosine transport via diffusion (extracellular to periplasm) | xanthosine [extracellular space] <-> xanthosine [periplasm] | several | - | PCLCEADO_01932 or PCLCEADO_01247 or PCLCEADO_00767 or PCLCEADO_04352 | -
L-cysteine transport via diffusion (extracellular to periplasm) | L-cysteine zwitterion [extracellular space] <-> L-cysteine zwitterion [periplasm] | several | - | PCLCEADO_01932 or PCLCEADO_01247 or PCLCEADO_00767 or PCLCEADO_04352 | -
cytidine transport via diffusion (extracellular to periplasm) | cytidine [extracellular space] <-> cytidine [periplasm] | several | - | PCLCEADO_01932 or PCLCEADO_01247 or PCLCEADO_00767 or PCLCEADO_04352 | -
Dihydroxyacetone transport via diffusion (extracellular to periplasm) | dihydroxyacetone [extracellular space] <-> dihydroxyacetone [periplasm] | several | - | PCLCEADO_01932 or PCLCEADO_01247 or PCLCEADO_00767 or PCLCEADO_04352 | -
ethanol transport via diffusion (extracellular to periplasm) | ethanol [extracellular space] <-> ethanol [periplasm] | several | - | PCLCEADO_01932 or PCLCEADO_01247 or PCLCEADO_00767 or PCLCEADO_04352 | -
Decanoate transport via diffusion (extracellular to periplasm) | decanoate [extracellular space] <-> decanoate [periplasm] | several | - | PCLCEADO_01932 or PCLCEADO_01247 or PCLCEADO_00767 or PCLCEADO_04352 | -
acetoacetate transport via diffusion (extracellular to periplasm) | acetoacetate [extracellular space] <-> acetoacetate [periplasm] | several | - | PCLCEADO_01932 or PCLCEADO_01247 or PCLCEADO_00767 or PCLCEADO_04352 | -
deoxyguanosine transport via diffusion (extracellular to periplasm) | 2'-deoxyguanosine [extracellular space] <-> 2'-deoxyguanosine [periplasm] | several | - | PCLCEADO_01932 or PCLCEADO_01247 or PCLCEADO_00767 or PCLCEADO_04352 | -
h2s transport via diffusion (extracellular to periplasm) | hydrogen sulfide [extracellular space] <-> hydrogen sulfide [periplasm] | several | - | PCLCEADO_00767 or PCLCEADO_04352 or PCLCEADO_01932 or PCLCEADO_01247 | -
tyramine transport via diffusion (extracellular to periplasm) | tyraminium [extracellular space] <-> tyraminium [periplasm] | several | - | PCLCEADO_01932 or PCLCEADO_01247 or PCLCEADO_00767 or PCLCEADO_04352 | -
CMP transport via diffusion (extracellular to periplasm) | cytidine 5'-monophosphate(2-) [extracellular space] <-> cytidine 5'-monophosphate(2-) [periplasm] | several | - | PCLCEADO_01932 or PCLCEADO_01247 or PCLCEADO_00767 or PCLCEADO_04352 | -
dUMP transport via diffusion (extracellular to periplasm) | dUMP(2-) [extracellular space] <-> dUMP(2-) [periplasm] | several | - | PCLCEADO_01932 or PCLCEADO_01247 or PCLCEADO_00767 or PCLCEADO_04352 | -
XMP transport via diffusion (extracellular to periplasm) | 5'-xanthylate(2-) [extracellular space] <-> 5'-xanthylate(2-) [periplasm] | several | - | PCLCEADO_01932 or PCLCEADO_01247 or PCLCEADO_00767 or PCLCEADO_04352 | -
formaldehyde transport via diffusion (extracellular to periplasm) | formaldehyde [extracellular space] <-> formaldehyde [periplasm] | several | - | PCLCEADO_01932 or PCLCEADO_01247 or PCLCEADO_00767 or PCLCEADO_04352 | -
copper (Cu+2) transport via diffusion (extracellular to periplasm) | copper(2+) [extracellular space] <-> copper(2+) [periplasm] | several | - | PCLCEADO_00767 or PCLCEADO_04352 or PCLCEADO_01932 or PCLCEADO_01247 | -
chloride (Cl-1) transport via diffusion (extracellular to periplasm) | chloride [extracellular space] <-> chloride [periplasm] | several | - | PCLCEADO_01932 or PCLCEADO_01247 or PCLCEADO_00767 or PCLCEADO_04352 | -
D-cysteine transport via diffusion (extracellular to periplasm) | D-cysteine zwitterion [extracellular space] <-> D-cysteine zwitterion [periplasm] | several | - | PCLCEADO_01932 or PCLCEADO_01247 or PCLCEADO_00767 or PCLCEADO_04352 | -
GMP transport via diffusion (extracellular to periplasm) | guanosine 5'-monophosphate(2-) [extracellular space] <-> guanosine 5'-monophosphate(2-) [periplasm] | several | - | PCLCEADO_04352 or PCLCEADO_01932 or PCLCEADO_01247 or PCLCEADO_00767 | -
IMP transport via diffusion (extracellular to periplasm) | IMP(2-) [extracellular space] <-> IMP(2-) [periplasm] | several | - | PCLCEADO_01932 or PCLCEADO_01247 or PCLCEADO_00767 or PCLCEADO_04352 | -
glycero-3-phospho-1-inositol transport via diffusion (extracellular to periplasm) | 1-(sn-glycero-3-O-phosphonato)-1D-myo-inositol [extracellular space] <-> 1-(sn-glycero-3-O-phosphonato)-1D-myo-inositol [periplasm] | several | - | PCLCEADO_01932 or PCLCEADO_01247 or PCLCEADO_00767 or PCLCEADO_04352 | -
glycerophoglycerol transport via diffusion (extracellular to periplasm) | sn-glycero-3-phosphoglycerol(1-) [extracellular space] <-> sn-glycero-3-phosphoglycerol(1-) [periplasm] | several | - | PCLCEADO_01932 or PCLCEADO_01247 or PCLCEADO_00767 or PCLCEADO_04352 | -
glycero-3-phosphoethanolamine transport via diffusion (extracellular to periplasm) | glycerophosphatidylethanolamine [extracellular space] <-> glycerophosphatidylethanolamine [periplasm] | several | - | PCLCEADO_01247 or PCLCEADO_00767 or PCLCEADO_04352 or PCLCEADO_01932 | -
glycero-3-phosphocholine transport via diffusion (extracellular to periplasm) | choline alfoscerate [extracellular space] <-> choline alfoscerate [periplasm] | several | - | PCLCEADO_01932 or PCLCEADO_01247 or PCLCEADO_00767 or PCLCEADO_04352 | -
UMP transport via diffusion (extracellular to periplasm) | uridine 5'-monophosphate(2-) [extracellular space] <-> uridine 5'-monophosphate(2-) [periplasm] | several | - | PCLCEADO_01247 or PCLCEADO_00767 or PCLCEADO_04352 or PCLCEADO_01932 | -
D-glucose 1-phosphate transport via diffusion | D-glucopyranose 1-phosphate(2-) [extracellular space] <-> D-glucopyranose 1-phosphate(2-) [periplasm] | several | - | PCLCEADO_01932 or PCLCEADO_01247 or PCLCEADO_00767 or PCLCEADO_04352 | -
shikimate transport via diffusion (extracellular to periplasm) | shikimate [extracellular space] <-> shikimate [periplasm] | several | - | PCLCEADO_01932 or PCLCEADO_01247 or PCLCEADO_00767 or PCLCEADO_04352 | -
Manganese (Mn+2) transport via diffusion (extracellular to periplasm) | manganese(2+) [extracellular space] <-> manganese(2+) [periplasm] | several | - | PCLCEADO_01932 or PCLCEADO_01247 or PCLCEADO_00767 or PCLCEADO_04352 | -
D-galactose 1-phosphate transport via diffusion (extracellular to periplasm) | alpha-D-galactose 1-phosphate(2-) [extracellular space] <-> alpha-D-galactose 1-phosphate(2-) [periplasm] | several | - | PCLCEADO_01932 or PCLCEADO_01247 or PCLCEADO_00767 or PCLCEADO_04352 | -
superoxide anion transport via diffusion (extracellular to periplasm) | superoxide [extracellular space] <-> superoxide [periplasm] | several | - | PCLCEADO_00767 or PCLCEADO_04352 or PCLCEADO_01932 or PCLCEADO_01247 | -
L-homoserine transport via diffusion (extracellular to periplasm) | L-homoserine [extracellular space] <-> L-homoserine [periplasm] | several | - | PCLCEADO_01932 or PCLCEADO_01247 or PCLCEADO_00767 or PCLCEADO_04352 | -
SO2 transport via diffusion (extracellular to periplasm) | sulfur dioxide [extracellular space] <-> sulfur dioxide [periplasm] | several | - | PCLCEADO_01932 or PCLCEADO_01247 or PCLCEADO_00767 or PCLCEADO_04352 | -
dAMP transport via diffusion (extracellular to periplasm) | 2'-deoxyadenosine 5'-monophosphate(2-) [extracellular space] <-> 2'-deoxyadenosine 5'-monophosphate(2-) [periplasm] | several | - | PCLCEADO_01932 or PCLCEADO_01247 or PCLCEADO_00767 or PCLCEADO_04352 | -
dCMP transport via diffusion (extracellular to periplasm) | 2'-deoxycytosine 5'-monophosphate(2-) [extracellular space] <-> 2'-deoxycytosine 5'-monophosphate(2-) [periplasm] | several | - | PCLCEADO_01932 or PCLCEADO_01247 or PCLCEADO_00767 or PCLCEADO_04352 | -
dGMP transport via diffusion (extracellular to periplasm) | 2'-deoxyguanosine 5'-monophosphate(2-) [extracellular space] <-> 2'-deoxyguanosine 5'-monophosphate(2-) [periplasm] | several | - | PCLCEADO_01932 or PCLCEADO_01247 or PCLCEADO_00767 or PCLCEADO_04352 | -
dTMP transport via diffusion (extracellular to periplasm) | dTMP(2-) [extracellular space] <-> dTMP(2-) [periplasm] | several | - | PCLCEADO_01932 or PCLCEADO_01247 or PCLCEADO_00767 or PCLCEADO_04352 | -
O-Acetyl-L-serine transport via diffusion (extracellular to periplasm) | O-acetyl-L-serine [extracellular space] <-> O-acetyl-L-serine [periplasm] | several | - | PCLCEADO_00767 or PCLCEADO_04352 or PCLCEADO_01932 or PCLCEADO_01247 | -
D-alanyl-D-alanine (DalaDala) transport via diffusion (extracellular to periplasm) | D-alanyl-D-alanine zwitterion [extracellular space] <-> D-alanyl-D-alanine zwitterion [periplasm] | several | - | PCLCEADO_01932 or PCLCEADO_01247 or PCLCEADO_00767 or PCLCEADO_04352 | -
Malate transport via diffusion (extracellular to periplasm) | (S)-malate(2-) [extracellular space] <-> (S)-malate(2-) [periplasm] | several | - | PCLCEADO_01932 or PCLCEADO_01247 or PCLCEADO_00767 or PCLCEADO_04352 | -
nitrate transport via diffusion (extracellular to periplasm) | nitrate [extracellular space] <-> nitrate [periplasm] | several | - | PCLCEADO_00767 or PCLCEADO_01932 or PCLCEADO_01247 or PCLCEADO_04352 | -
ribose transport via diffusion (extracellular to periplasm) | D-ribofuranose [extracellular space] <-> D-ribofuranose [periplasm] | several | - | PCLCEADO_01932 or PCLCEADO_01247 or PCLCEADO_00767 or PCLCEADO_04352 | -
Thiamine transport via diffusion (extracellular to periplasm) | thiamine(1+) [extracellular space] <-> thiamine(1+) [periplasm] | several | - | PCLCEADO_01932 or PCLCEADO_01247 or PCLCEADO_00767 or PCLCEADO_04352 | -
L-xylulose transport via diffusion (extracellular to periplasm) | L-xylulose [extracellular space] <-> L-xylulose [periplasm] | several | - | PCLCEADO_01932 or PCLCEADO_01247 or PCLCEADO_00767 or PCLCEADO_04352 | -
Allose transport via diffusion (extracellular to periplasm) | aldehydo-D-allose [extracellular space] <-> aldehydo-D-allose [periplasm] | several | - | PCLCEADO_01247 or PCLCEADO_01932 or PCLCEADO_00767 or PCLCEADO_04352 | -
dihydroxyphenylacetaldehyde transport via diffusion (extracellular to periplasm) | 3,4-dihydroxyphenylacetaldehyde [extracellular space] <-> 3,4-dihydroxyphenylacetaldehyde [periplasm] | several | - | PCLCEADO_01932 or PCLCEADO_01247 or PCLCEADO_00767 or PCLCEADO_04352 | -
L-proline transport via diffusion (extracellular to periplasm) | L-proline [extracellular space] <-> L-proline [periplasm] | several | - | PCLCEADO_00767 or PCLCEADO_04352 or PCLCEADO_01932 or PCLCEADO_01247 | -
guanosine transport via diffusion (extracellular to periplasm) | guanosine [extracellular space] <-> guanosine [periplasm] | several | - | PCLCEADO_01932 or PCLCEADO_01247 or PCLCEADO_00767 or PCLCEADO_04352 | -
D-sorbitol transport via diffusion (extracellular to periplasm) | D-glucitol [extracellular space] <-> D-glucitol [periplasm] | several | - | PCLCEADO_01932 or PCLCEADO_01247 or PCLCEADO_00767 or PCLCEADO_04352 | -
formate transport via diffusion (extracellular to periplasm) | formate [extracellular space] <-> formate [periplasm] | several | - | PCLCEADO_01932 or PCLCEADO_01247 or PCLCEADO_00767 or PCLCEADO_04352 | -
alpha-ketoglutarate transport via diffusion (extracellular to periplasm) | 2-oxoglutarate(2-) [extracellular space] <-> 2-oxoglutarate(2-) [periplasm] | several | - | PCLCEADO_01932 or PCLCEADO_01247 or PCLCEADO_00767 or PCLCEADO_04352 | -
allantoin transport via diffusion (extracellular to periplasm) | 1-(5-hydroxy-2-oxo-2,3-dihydroimidazol-4-yl)urea [extracellular space] <-> 1-(5-hydroxy-2-oxo-2,3-dihydroimidazol-4-yl)urea [periplasm] | several | - | PCLCEADO_01932 or PCLCEADO_01247 or PCLCEADO_00767 or PCLCEADO_04352 | -
L-asparagine transport via diffusion (extracellular to periplasm) | L-asparagine [extracellular space] <-> L-asparagine [periplasm] | several | - | PCLCEADO_01932 or PCLCEADO_01247 or PCLCEADO_00767 or PCLCEADO_04352 | -
propanal transport via diffusion (extracellular to periplasm) | propanal [extracellular space] <-> propanal [periplasm] | several | - | PCLCEADO_01932 or PCLCEADO_01247 or PCLCEADO_00767 or PCLCEADO_04352 | -
calcium (Ca+2) transport via diffusion (extracellular to periplasm) | calcium(2+) [extracellular space] <-> calcium(2+) [periplasm] | several | 3.6.3.8 | PCLCEADO_01932 or PCLCEADO_01247 or PCLCEADO_00767 or PCLCEADO_04352 | -
copper (Cu+1) transport via diffusion (extracellular to periplasm) | copper(1+) [extracellular space] <-> copper(1+) [periplasm] | several | - | PCLCEADO_01932 or PCLCEADO_01247 or PCLCEADO_00767 or PCLCEADO_04352 | -
(R)-Propane-1,2-diol transport via diffusion (extracellular to periplasm) | (R)-propane-1,2-diol [extracellular space] <-> (R)-propane-1,2-diol [periplasm] | several | - | PCLCEADO_01932 or PCLCEADO_01247 or PCLCEADO_00767 or PCLCEADO_04352 | -
L-Prolinylglycine transport via diffusion (extracellular to periplasm) | L-prolinylglycine zwitterion [extracellular space] <-> L-prolinylglycine zwitterion [periplasm] | several | - | PCLCEADO_01932 or PCLCEADO_01247 or PCLCEADO_00767 or PCLCEADO_04352 | -
fructose 6-phosphate transport via diffusion (extracellular to periplasm) | beta-D-fructofuranose 6-phosphate(2-) [extracellular space] <-> beta-D-fructofuranose 6-phosphate(2-) [periplasm] | several | - | PCLCEADO_01932 or PCLCEADO_01247 or PCLCEADO_00767 or PCLCEADO_04352 | -
D-glucosamine 6-phosphate transport via diffusion (extracellular to periplasm) | alpha-D-glucosamine 6-phosphate(1-) [extracellular space] <-> alpha-D-glucosamine 6-phosphate(1-) [periplasm] | several | - | PCLCEADO_01932 or PCLCEADO_01247 or PCLCEADO_00767 or PCLCEADO_04352 | -
L-Cysteinylglycine transport via diffusion (extracellular to periplasm) | L-cysteinylglycine zwitterion [extracellular space] <-> L-cysteinylglycine zwitterion [periplasm] | several | - | PCLCEADO_01932 or PCLCEADO_01247 or PCLCEADO_00767 or PCLCEADO_04352 | -
glutathione (ox) transport via diffusion (extracellular to periplasm) | glutathione disulfide(2-) [extracellular space] <-> glutathione disulfide(2-) [periplasm] | several | - | PCLCEADO_01932 or PCLCEADO_01247 or PCLCEADO_00767 or PCLCEADO_04352 | -
glutathione transport via diffusion (extracellular to periplasm) | glutathionate(1-) [extracellular space] <-> glutathionate(1-) [periplasm] | several | - | PCLCEADO_01932 or PCLCEADO_01247 or PCLCEADO_00767 or PCLCEADO_04352 | -
L-galactonate transport via diffusion (extracellular to periplasm) | L-galactonate [extracellular space] <-> L-galactonate [periplasm] | several | - | PCLCEADO_04352 or PCLCEADO_00767 or PCLCEADO_01247 or PCLCEADO_01932 | -
D-Malate transport via diffusion (extracellular to periplasm) | (R)-malate(2-) [extracellular space] <-> (R)-malate(2-) [periplasm] | several | - | PCLCEADO_00767 or PCLCEADO_04352 or PCLCEADO_01932 or PCLCEADO_01247 | -
Orotate transport via diffusion (extracellular to periplasm) | orotate [extracellular space] <-> orotate [periplasm] | several | - | PCLCEADO_00767 or PCLCEADO_01247 or PCLCEADO_04352 or PCLCEADO_01932 | -
5-Dehydro-D-gluconate transport via diffusion (extracellular to periplasm) | 5-dehydro-D-gluconate [extracellular space] <-> 5-dehydro-D-gluconate [periplasm] | several | - | PCLCEADO_00767 or PCLCEADO_01932 or PCLCEADO_01247 or PCLCEADO_04352 | -
tungstate transport via diffusion (extracellular to periplasm) | tungstate [extracellular space] <-> tungstate [periplasm] | several | - | PCLCEADO_01247 or PCLCEADO_04352 or PCLCEADO_00767 or PCLCEADO_01932 | -
5-Methylthio-D-ribose transport via proton diffusion (extracellular to periplasm) | S-methyl-5-thio-D-ribofuranose [extracellular space] <-> S-methyl-5-thio-D-ribofuranose [periplasm] | several | - | PCLCEADO_00767 or PCLCEADO_01247 or PCLCEADO_04352 or PCLCEADO_01932 | -
propionate transport via diffusion | propionate [extracellular space] <-> propionate [periplasm] | several | - | PCLCEADO_01932 or PCLCEADO_00767 or PCLCEADO_01247 or PCLCEADO_04352 | -
psicoselysine transporter via diffusion (extracellular) | psicosyllysine(1+) [extracellular space] <-> psicosyllysine(1+) [periplasm] | several | - | PCLCEADO_01247 or PCLCEADO_04352 or PCLCEADO_00767 or PCLCEADO_01932 | -
thymine transport via diffusion (extracellular to periplasm) | thymine [extracellular space] <-> thymine [periplasm] | several | - | PCLCEADO_01932 or PCLCEADO_00767 or PCLCEADO_04352 or PCLCEADO_01247 | -
L-alanyl-D-glutamate transport via diffusion (extracellular to periplasm) | L-alanyl-D-glutamate(1-) [extracellular space] <-> L-alanyl-D-glutamate(1-) [periplasm] | several | - | PCLCEADO_04352 or PCLCEADO_00767 or PCLCEADO_01932 or PCLCEADO_01247 | -
3-hydroxypropionate transport via diffusion (extracellular to periplasm) | 3-hydroxypropionate [extracellular space] <-> 3-hydroxypropionate [periplasm] | several | - | PCLCEADO_00767 or PCLCEADO_01247 or PCLCEADO_04352 or PCLCEADO_01932 | -
Minocycline transport via diffusion (extracellular to periplasm) | minocycline zwitterion [extracellular space] <-> minocycline zwitterion [periplasm] | several | - | PCLCEADO_00767 or PCLCEADO_01932 or PCLCEADO_01247 or PCLCEADO_04352 | -
Doxorubicin transport via diffusion (extracellular to periplasm) | doxorubicin [extracellular space] <-> doxorubicin [periplasm] | several | - | PCLCEADO_01247 or PCLCEADO_04352 or PCLCEADO_00767 or PCLCEADO_01932 | -
selenate transport via diffusion (extracellular to periplasm) | selenate [extracellular space] <-> selenate [periplasm] | several | - | PCLCEADO_00767 or PCLCEADO_01247 or PCLCEADO_04352 or PCLCEADO_01932 | -
Methanol transport via diffusion (extracellular to periplasm) | methanol [extracellular space] <-> methanol [periplasm] | several | - | PCLCEADO_01247 or PCLCEADO_00767 or PCLCEADO_04352 or PCLCEADO_01932 | -
Tetracycline transport via diffusion (extracellular to periplasm) | tetracycline zwitterion [extracellular space] <-> tetracycline zwitterion [periplasm] | several | - | PCLCEADO_01247 or PCLCEADO_01932 or PCLCEADO_00767 or PCLCEADO_04352 | -
Chloramphenicol transport via diffusion (extracellular to periplasm) | chloramphenicol [extracellular space] <-> chloramphenicol [periplasm] | several | - | PCLCEADO_04352 or PCLCEADO_01247 or PCLCEADO_00767 or PCLCEADO_01932 | -
L-alanyl-L-glutamate transport via diffusion (extracellular to periplasm) | L-alanyl-L-glutamate(1-) [extracellular space] <-> L-alanyl-L-glutamate(1-) [periplasm] | several | - | PCLCEADO_00767 or PCLCEADO_01932 or PCLCEADO_01247 or PCLCEADO_04352 | -
selenite transport via diffusion (extracellular to periplasm) | selenite(2-) [extracellular space] <-> selenite(2-) [periplasm] | several | - | PCLCEADO_00767 or PCLCEADO_01247 or PCLCEADO_04352 or PCLCEADO_01932 | -
D-tartrate transport via diffusion (extracellular to periplasm) | D-tartrate(2-) [extracellular space] <-> D-tartrate(2-) [periplasm] | several | - | PCLCEADO_00767 or PCLCEADO_04352 or PCLCEADO_01932 or PCLCEADO_01247 | -
Biotin transport via diffusion (extracellular to periplasm) | biotinate [extracellular space] <-> biotinate [periplasm] | several | - | PCLCEADO_04352 or PCLCEADO_00767 or PCLCEADO_01932 or PCLCEADO_01247 | -
arbutin transport via diffusion (extracellular to periplasm) | hydroquinone O-beta-D-glucopyranoside [extracellular space] -> hydroquinone O-beta-D-glucopyranoside [periplasm] | several | - | PCLCEADO_04352 or PCLCEADO_01247 or PCLCEADO_00767 or PCLCEADO_01932 | -
pyridoxal transport via diffusion (extracellular) | pyridoxal [extracellular space] <-> pyridoxal [periplasm] | several | - | PCLCEADO_04352 or PCLCEADO_01247 or PCLCEADO_00767 or PCLCEADO_01932 | -
pyridoxine transport via diffusion (extracellular) | pyridoxine [extracellular space] <-> pyridoxine [periplasm] | several | - | PCLCEADO_04352 or PCLCEADO_01247 or PCLCEADO_00767 or PCLCEADO_01932 | -
D-xylonate transport via diffusion (extracellular) | D-xylonate [extracellular space] <-> D-xylonate [periplasm] | several | - | PCLCEADO_00767 or PCLCEADO_01247 or PCLCEADO_04352 | -
pyridoxamine transport via diffusion (extracellular) | pyridoxaminium(1+) [extracellular space] <-> pyridoxaminium(1+) [periplasm] | several | - | PCLCEADO_04352 or PCLCEADO_01247 or PCLCEADO_00767 or PCLCEADO_01932 | -
Pseudouridine transport via diffusion (extracellular to periplasm) | pseudouridine [extracellular space] <-> pseudouridine [periplasm] | several | - | PCLCEADO_01247 or PCLCEADO_00767 or PCLCEADO_04352 or PCLCEADO_01932 | -
chitobiose transport via diffusion (extracellular to periplasm) | N,N'-diacetylchitobiose [extracellular space] <-> N,N'-diacetylchitobiose [periplasm] | several | - | PCLCEADO_04352 or PCLCEADO_01247 or PCLCEADO_00767 or PCLCEADO_01932 or PCLCEADO_01497 | -
D-carnitine transport via diffusion (extracellular to periplasm) | (S)-carnitine [extracellular space] <-> (S)-carnitine [periplasm] | several | - | PCLCEADO_00767 or PCLCEADO_04352 or PCLCEADO_01932 or PCLCEADO_01247 | -
Cellobiose transport via diffusion (extracellular to periplasm) | cellobiose [extracellular space] <-> cellobiose [periplasm] | several | - | PCLCEADO_01932 or PCLCEADO_00767 or PCLCEADO_01247 or PCLCEADO_04352 | -
uric acid transport | 7H-purine-2,6,8-triol [extracellular space] <-> 7H-purine-2,6,8-triol [periplasm] | several | - | PCLCEADO_04352 or PCLCEADO_01932 or PCLCEADO_01247 or PCLCEADO_00767 | -
Fluoride transport via diffusion | fluoride [periplasm] <-> fluoride [extracellular space] | several | - | PCLCEADO_01932 or PCLCEADO_01247 or PCLCEADO_04352 or PCLCEADO_00767 | -
L cystine transport via diffusion extracellular to periplasm | L-cystine [extracellular space] <-> L-cystine [periplasm] | several | - | PCLCEADO_01247 or PCLCEADO_01932 or PCLCEADO_00767 or PCLCEADO_04352 | -
Quinate transport via diffusion (extracellular to periplasm) | (-)-quinic acid [extracellular space] <-> (-)-quinic acid [periplasm] | several | - | PCLCEADO_04352 or PCLCEADO_00767 or PCLCEADO_01932 or PCLCEADO_01247 | -

Subsystem: Transport, Outer Membrane Porin